Path2Models BMID000000141612: Glyoxylate and dicarboxylate metabolism
Organism: Sulfolobus solfataricus (strain ATCC 35092 / DSM 1617 / JCM 11322 / P2)
23 reactions and 43 genes.
The model assigns no subsystems; reactions are grouped by the KEGG pathway of their KEGG reaction, so a group may be only a fragment of its pathway. Arrows are two-way because the pipeline did not curate directions.

1. isocitrate hydro-lyase (cis-aconitate-forming) (MNXR30609_i), EC 4.2.1.3
   H2O + cis-aconitate(3-) ⇌ isocitrate(3-)  (intracellular)
   Genes: acnA

2. isocitrate glyoxylate-lyase (succinate-forming) (MNXR31733_i), EC 4.1.3.1
   isocitrate(3-) ⇌ succinate(2-) + glyoxylate  (intracellular)
   Genes: aceA

3. acetyl-CoA:glyoxylate C-acetyltransferase (thioester-hydrolysing, carboxymethyl-forming) (MNXR3388_i), EC 2.3.3.9, 4.1.3.2
   H2O + acetyl-CoA(4-) + glyoxylate ⇌ H(+) + CoA + (S)-malate  (intracellular)
   Genes: SSO_RS06535 or MetaCyc_GCH2_1257_MONOMER

4. (S)-malate:NAD+ oxidoreductase (MNXR3464_i), EC 1.1.1.299, 1.1.1.37, 1.1.1.38
   H(+) + NADH(2-) + oxaloacetate ⇌ NAD(+) + (S)-malate  (intracellular)
   Genes: SSO_RS12540 or MetaCyc_GCH2_2663_MONOMER

5. Formate:NAD+ oxidoreductase (MNXR2200_i), EC 1.2.1.2
   formate + NAD(+) ⇌ NADH(2-) + CO(2)  (intracellular)
   Genes: fdhF or fdhF or MetaCyc_GCH2_974_MONOMER or MetaCyc_GCH2_2621_MONOMER or MetaCyc_GCH2_2979_MONOMER

6. glycine synthase (MNXR2758_i), EC 1.4.4.2, 1.8.1.4, 2.1.2.10
   glycine + (6S)-5,6,7,8-tetrahydrofolate + NAD(+) ⇌ NADH(2-) + CO(2) + NH4(+) + (6R)-5,10-methylenetetrahydrofolate  (intracellular)
   Genes: gcvH or gcvH or gcvT

7. 5,10-Methylenetetrahydrofolate:glycine hydroxymethyltransferase (MNXR2619_i), EC 2.1.2.1
   (6R)-5,10-methylenetetrahydrofolate + H2O + glycine ⇌ L-serine + (6S)-5,6,7,8-tetrahydrofolate  (intracellular)
   Genes: glyA or gcvT or MetaCyc_GCH2_510_MONOMER

8. L-Serine:glyoxylate aminotransferase (MNXR5465_i), EC 2.6.1.45
   L-serine + glyoxylate ⇌ glycine + 3-hydroxypyruvate  (intracellular)
   Genes: glyA

9. Glycolate:NAD+ oxidoreductase (MNXR2759_i), EC 1.1.1.26, 1.1.1.29, 1.1.1.79
   H(+) + NADH(2-) + glyoxylate ⇌ glycolate + NAD(+)  (intracellular)
   Genes: SSO_RS15330

10. Glycolate:oxygen 2-oxidoreductase (MNXR2764_i), EC 1.1.3.-, 1.1.3.15
   hydrogen peroxide + glyoxylate ⇌ glycolate + dioxygen  (intracellular)
   Genes: SSO_RS15330

11. glycolate:NADP+ oxidoreductase (MNXR2760_i), EC 1.1.1.26, 1.1.1.79
   H(+) + NADPH + glyoxylate ⇌ glycolate + NADP(+)  (intracellular)
   Genes: SSO_RS15330

12. glycolate:acceptor 2-oxidoreductase (MNXR56637_i), EC 1.1.99.14
   AH2 + glyoxylate ⇌ glycolate + an oxidized electron acceptor  (intracellular)
   Genes: SSO_RS15330 or MetaCyc_GCH2_2949_MONOMER or MetaCyc_GCH2_2950_MONOMER or MetaCyc_GCH2_2951_MONOMER

13. D-Ribulose 1,5-bisphosphate oxygenase (MNXR13127_i), EC 4.1.1.-, 4.1.1.39
   2 H(+) + 3-phospho-D-glycerate + 2-phosphonatoglycolate(3-) ⇌ D-ribulose 1,5-bisphosphate(4-) + dioxygen  (intracellular)
   Genes: SSO_RS10155

14. L-Glutamate:ammonia ligase (ADP-forming) (MNXR32767_i), EC 6.3.1.2
   H(+) + L-glutamine zwitterion + ADP + phosphate ⇌ NH4(+) + ATP + L-glutamate  (intracellular)
   Genes: glnA or SSO_RS11855 or SSO_RS12395 or MetaCyc_GCH2_349_MONOMER or MetaCyc_GCH2_2269_MONOMER or MetaCyc_GCH2_2369_MONOMER

15. citrate hydro-lyase (cis-aconitate-forming) (MNXR443_i), EC 4.2.1.3, 4.2.1.4
   H2O + cis-aconitate(3-) ⇌ citrate  (intracellular)
   Genes: acnA or MetaCyc_GCH2_1039_MONOMER

16. acetyl-CoA:oxaloacetate C-acetyltransferase (thioester-hydrolysing) (MNXR1298_i), EC 2.3.3.1, 2.3.3.3, 4.1.3.7
   H2O + acetyl-CoA(4-) + oxaloacetate ⇌ H(+) + CoA + citrate  (intracellular)
   Genes: gltA or SSO_RS06135 or MetaCyc_GCH2_2399_MONOMER

17. Acetyl-CoA:acetyl-CoA C-acetyltransferase (MNXR341_i), EC 2.3.1.16, 2.3.1.9
   CoA + acetoacetyl-CoA(4-) ⇌ 2 acetyl-CoA(4-)  (intracellular)
   Genes: SSO_RS10050 or SSO_RS10055 or SSO_RS11560 or SSO_RS12130 or SSO_RS12740 or SSO_RS13945

18. (R)-Methylmalonyl-CoA CoA-carbonylmutase (MNXR3604_i), EC 5.4.99.2
   succinyl-CoA(5-) ⇌ (R)-methylmalonyl-CoA(5-)  (intracellular)
   Genes: SSO_RS11045 or SSO_RS11775

19. Methylmalonyl-CoA epimerase (MNXR3601_i), EC 5.1.99.1
   (R)-methylmalonyl-CoA(5-) ⇌ (S)-methylmalonyl-CoA(5-)  (intracellular)
   Genes: mce

20. Propanoyl-CoA:carbon-dioxide ligase (ADP-forming) (MNXR4384_i), EC 6.4.1.3
   H(+) + (S)-methylmalonyl-CoA(5-) + ADP + phosphate ⇌ ATP + bicarbonate + propionyl-CoA(4-)  (intracellular)
   Genes: SSO_RS11960 or SSO_RS11965 or SSO_RS11970

21. (2S)-ethylmalonyl-CoA epimerase (MNXR61288_i), EC 5.1.99.1
   (2S)-ethylmalonyl-CoA ⇌ (S)-ethylmalonyl-CoA  (intracellular)
   Genes: mce

22. (3R)-3-Hydroxybutanoyl-CoA hydro-lyase (MNXR154_i), EC 1.1.1.36, 4.2.1.55
   H2O + crotonoyl-CoA(4-) ⇌ (R)-3-hydroxybutanoyl-CoA(4-)  (intracellular)
   Genes: MetaCyc_GCH2_621_MONOMER

23. ATP:(R)-glycerate 3-phosphotransferase (MNXR2756_i), EC 2.7.1.31
   H(+) + 3-phospho-D-glycerate + ADP ⇌ D-glycerate + ATP  (intracellular)
   Genes: MetaCyc_GCH2_632_MONOMER

Genes: acnA, MetaCyc_GCH2_1039_MONOMER, gltA, SSO_RS06135, MetaCyc_GCH2_2399_MONOMER, SSO_RS12540, MetaCyc_GCH2_2663_MONOMER, SSO_RS10050, SSO_RS10055, SSO_RS11560, SSO_RS12130, SSO_RS12740, SSO_RS13945, glnA, SSO_RS11855, SSO_RS12395, MetaCyc_GCH2_349_MONOMER, MetaCyc_GCH2_2269_MONOMER, MetaCyc_GCH2_2369_MONOMER, glyA, gcvT, MetaCyc_GCH2_510_MONOMER, SSO_RS11045, SSO_RS11775, mce, SSO_RS11960, SSO_RS11965, SSO_RS11970, SSO_RS06535, MetaCyc_GCH2_1257_MONOMER, aceA, SSO_RS15330, fdhF, MetaCyc_GCH2_974_MONOMER, MetaCyc_GCH2_2621_MONOMER, MetaCyc_GCH2_2979_MONOMER, gcvH, SSO_RS10155, MetaCyc_GCH2_2949_MONOMER, MetaCyc_GCH2_2950_MONOMER, MetaCyc_GCH2_2951_MONOMER, MetaCyc_GCH2_621_MONOMER, MetaCyc_GCH2_632_MONOMER